One subsystem of EMBL GEMs Parabacteroides goldsteinii DSM 19448 WAL 12034, a genome-scale metabolic model of Parabacteroides goldsteinii DSM 19448 WAL 12034: 20 reactions and 19 genes.
The model file names no subsystems; reactions are grouped by the subsystem or pathway that their identifiers have in BiGG, VMH, KEGG or MetaCyc, so a group may be only a fragment of its pathway.

- ATP [cytosol] + H2O [cytosol] + Calcium [extracellular space] → ADP [cytosol] + Calcium [cytosol] + H+ [cytosol] + Phosphate [cytosol]. Calcium transport via ABC system (EC 3.6.3.8), encoded by WP_046145235.1.
- 2 H+ [cytosol] + 0.5 O2 [cytosol] + Ubiquinol-8 [cytosol] → H2O [cytosol] + Ubiquinone-8 [cytosol] + 2 H+ [periplasm]. Cytochrome oxidase bd (ubiquinol-8: 2 protons) (periplasm), encoded by WP_046146184.1 and WP_046146185.1.
- Glycerol 3-phosphate + Ubiquinone-8 → Dihydroxyacetone phosphate + Ubiquinol-8 in the cytosol. Glycerol-3-phosphate dehydrogenase (ubiquinone-8), encoded by WP_007658180.1.
- 2 H+ [cytosol] + H2 [cytosol] + Ubiquinone-8 [cytosol] → Ubiquinol-8 [cytosol] + 2 H+ [extracellular space]. Hydrogenase (ubiquinone-8: 2 protons), encoded by WP_046146803.1 and WP_046146804.1 and K6V26_RS06460 [WP_046146805_1].
- 2 H+ [cytosol] + H2 [cytosol] + Ubiquinone-8 [cytosol] → Ubiquinol-8 [cytosol] + 2 H+ [periplasm]. Hydrogenase (ubiquinone-8: 2 protons) (periplasm), encoded by WP_046146803.1 and WP_046146804.1 and K6V26_RS06460 [WP_046146805_1].
- L-Lactate + Ubiquinone-8 → Pyruvate + Ubiquinol-8 in the cytosol. L-Lactate dehydrogenase (ubiquinone) (EC 1.1.2.3), encoded by WP_010802648.1 and WP_046147427.1 and WP_046147428.1.
- H2O + Pyruvate + Ubiquinone-8 → Acetate + CO2 + Ubiquinol-8 in the cytosol. Pyruvate oxidase, encoded by WP_046146861.1.
- H+ + Nicotinamide adenine dinucleotide - reduced + Ubiquinone-8 → Nicotinamide adenine dinucleotide + Ubiquinol-8 in the cytosol. NADH dehydrogenase (ubiquinone-8 ), encoded by WP_046145573.1 or WP_046147946.1.
- Nicotinamide adenine dinucleotide + Nicotinamide adenine dinucleotide phosphate - reduced → Nicotinamide adenine dinucleotide - reduced + Nicotinamide adenine dinucleotide phosphate in the cytosol. NAD transhydrogenase (EC 1.6.1.3), encoded by WP_007658177.1.
- H+ + Nicotinamide adenine dinucleotide phosphate - reduced + Oxidized thioredoxin → Nicotinamide adenine dinucleotide phosphate + Reduced thioredoxin in the cytosol. Thioredoxin reductase (NADPH) (EC 1.8.1.9), encoded by K6V26_RS02560 [WP_010800274_1] or K6V26_RS13860 [WP_046144960_1] or trxB [WP_046145166_1] or WP_046146254.1 or (trxA [WP_007655346_1] and trxB [WP_046145166_1]) or (trxA [WP_007655995_1] and trxB [WP_046145166_1]) or (K6V26_RS02560 [WP_010800274_1] and trxB [WP_046145166_1]).
- 2 H+ [cytosol] + Menaquinol 8 [cytosol] + 0.5 O2 [cytosol] → H2O [cytosol] + Menaquinone 8 [cytosol] + 2 H+ [periplasm]. Cytochrome oxidase bd (menaquinol-8: 2 protons) (periplasm), encoded by WP_046146184.1 and WP_046146185.1.
- Glycerol 3-phosphate + Menaquinone 8 → Dihydroxyacetone phosphate + Menaquinol 8 in the cytosol. Glycerol-3-phosphate dehydrogenase (menaquinone-8), encoded by WP_007658180.1.
- 2 H+ [cytosol] + H2 [cytosol] + Menaquinone 8 [cytosol] → Menaquinol 8 [cytosol] + 2 H+ [periplasm]. Hydrogenase (menaquinone8: 2 protons) (periplasm), encoded by WP_046146803.1 and WP_046146804.1 and K6V26_RS06460 [WP_046146805_1].
- L-Lactate + Menaquinone 8 → Menaquinol 8 + Pyruvate in the cytosol. L-Lactate dehydrogenase (menaquinone) (EC 1.1.2.3), encoded by WP_010802648.1 and WP_046147427.1 and WP_046147428.1.
- H+ + Menaquinone 8 + Nicotinamide adenine dinucleotide - reduced → Menaquinol 8 + Nicotinamide adenine dinucleotide in the cytosol. NADH dehydrogenase (menaquinone-8 & 0 protons), encoded by WP_046145573.1 or WP_046147946.1.
- 2-Demethylmenaquinone 8 + Glycerol 3-phosphate → 2-Demethylmenaquinol 8 + Dihydroxyacetone phosphate in the cytosol. Glycerol-3-phosphate dehydrogenase (demethylmenaquinone-8) (EC 1.1.99.5), encoded by WP_007658180.1.
- 2-Demethylmenaquinol 8 [cytosol] + H+ [extracellular space] + Trimethylamine N-oxide [extracellular space] → 2-Demethylmenaquinone 8 [cytosol] + H2O [extracellular space] + Trimethylamine [extracellular space]. Trimethylamine N-oxide reductase (demethylmenaquinol 8), no gene assigned.
- 2-Demethylmenaquinone 8 [cytosol] + 2 H+ [cytosol] + H2 [cytosol] → 2-Demethylmenaquinol 8 [cytosol] + 2 H+ [extracellular space]. Hydrogenase (Demethylmenaquinone-8: 2 protons) (EC 1.18.99.1), encoded by WP_046146803.1 and WP_046146804.1 and K6V26_RS06460 [WP_046146805_1].
- 2-Demethylmenaquinone 8 [cytosol] + 2 H+ [cytosol] + H2 [cytosol] → 2-Demethylmenaquinol 8 [cytosol] + 2 H+ [periplasm]. Hydrogenase (Demethylmenaquinone-8: 2 protons) (periplasm) (EC 1.18.99.1), encoded by WP_046146803.1 and WP_046146804.1 and K6V26_RS06460 [WP_046146805_1].
- 2-Demethylmenaquinone 8 + H+ + Nicotinamide adenine dinucleotide - reduced → 2-Demethylmenaquinol 8 + Nicotinamide adenine dinucleotide in the cytosol. NADH dehydrogenase (demethylmenaquinone-8 & 0 protons), encoded by WP_046145573.1 or WP_046147946.1.

Genes: WP_046145235.1, WP_046146184.1, WP_046146185.1, WP_007658180.1, WP_046146803.1, WP_046146804.1, K6V26_RS06460, WP_010802648.1, WP_046147427.1, WP_046147428.1, WP_046145573.1, WP_046147946.1, WP_007658177.1, WP_046146861.1, K6V26_RS02560, K6V26_RS13860, trxB, WP_046146254.1, trxA

Subsystem: Oxidative Phosphorylation